Transport Inner Membrane in an organism or community that the file does not name
Subsystem of 140 (SBRG/bigg_models), a genome-scale metabolic model of an organism or community that the file does not name. It holds 7 reactions and 5 genes.

reaction | equation | compartment | EC | gene rule | PMID
TARTRtpp: Tartrate facilitated transport periplasm | L-tartrate [periplasm] ⇌ L-tartrate [cytosol] | several | - | - | -
4HOXPACt2pp: 4 hydroxyphenylacetate transport in via proton symport periplasm | 4-Hydroxyphenylacetate [periplasm] + H+ [periplasm] → 4-Hydroxyphenylacetate [cytosol] + H+ [cytosol] | several | - | ECO26_5551 | -
AIRStpp: Aminoimidazole riboside facilitated transport periplasm | Aminoimidazole-riboside [periplasm] ⇌ Aminoimidazole-riboside [cytosol] | several | - | - | -
CYSIabcpp: L cystine uptake via ABC system periplasm | H2O [cytosol] + ATP [cytosol] + L-Cystine [periplasm] → ADP [cytosol] + H+ [cytosol] + Phosphate [cytosol] + L-Cystine [cytosol] | several | 3.6.3.21 | - | -
OAAt2_2pp: Oxaloacetate transport via proton symport 2 H  periplasm | Oxaloacetate [periplasm] + 2 H+ [periplasm] → 2 H+ [cytosol] + Oxaloacetate [cytosol] | several | - | ECO26_4618 | -
CLBptspp: Cellobiose transport via PEPPyr  periplasm | Phosphoenolpyruvate [cytosol] + Cellobiose [periplasm] → Cellobiose 6 phosphate [cytosol] + Pyruvate [cytosol] | several | - | ECO26_2137 and ECO26_2138 and ECO26_2139 | -
SALCptspp: Salicin transport via PEPPyr  periplasm | Phosphoenolpyruvate [cytosol] + Salicin [periplasm] → Salicin 6 phosphate [cytosol] + Pyruvate [cytosol] | several | - | ECO26_2137 and ECO26_2138 and ECO26_2139 | -